LPL_RA1 (Devlin-Moyer/macaw): Glycerophospholipid metabolism
Organism: Lactiplantibacillus plantarum WCFS1
8 reactions and 7 genes.

reaction | equation | compartment | EC | gene rule | PMID
sn-Glycero-3-phosphocholine glycerophosphohydrolase | H2O + sn-Glycero-3-phosphocholine → sn-Glycerol 3-phosphate + Choline | system | 3.1.4.2, 3.1.4.46 | lp_1578 | -
sn-Glycerol-3-phosphate:NAD+ 2-oxidoreductase | NAD+ + sn-Glycerol 3-phosphate ⇌ NADH + H+ + Glycerone phosphate | system | 1.1.1.8, 1.1.1.94 | lp_0756 | -
sn-Glycerol-3-phosphate:NADP+ 2-oxidoreductase | NADP+ + sn-Glycerol 3-phosphate ⇌ NADPH + H+ + Glycerone phosphate | system | 1.1.1.94 | lp_0756 | -
sn-Glycerol-3-phosphate:oxygen 2-oxidoreductase | Oxygen + sn-Glycerol 3-phosphate ⇌ Hydrogen peroxide + Glycerone phosphate | system | 1.1.3.21 | lp_0371 | -
CTP:sn-glycerol-3-phosphate cytidylyltransferase | CTP + sn-Glycerol 3-phosphate → Diphosphate + CDP-glycerol | system | 2.7.7.39 | lp_1248 or lp_0267 | -
sn-Glycero-3-phosphoethanolamine glycerophosphohydrolase | H2O + sn-Glycero-3-phosphoethanolamine → sn-Glycerol 3-phosphate + Ethanolamine | system | 3.1.4.2, 3.1.4.46 | lp_1578 | -
CTP:phosphatidate cytidyltransferase | CTP + Phosphatidate ⇌ Diphosphate + CDP-diacylglycerol | system | 2.7.7.41 | lp_2050 | -
cardiolipin synthase | 2 Phosphatidylglycerol ⇌ Glycerol + Cardiolipin | system | 2.7.8.- | lp_3273 | -

Genes: lp_0756, lp_0371, lp_1248, lp_0267, lp_1578, lp_2050, lp_3273